E. coli iJR904 (bioasp/meneco-pp): Cysteine Metabolism
Organism: an organism or community that the file does not name
12 reactions.
The model file names no subsystems; reactions are grouped by the subsystem or pathway that their identifiers have in BiGG, VMH, KEGG or MetaCyc, so a group may be only a fragment of its pathway.

reaction | equation | compartment | EC | gene rule | PMID
Alanyl aminopeptidase (cys-gly) | Cys Gly C5H10N2O3S + H2O => cys-L + Glycine | cytosol | 3.4.11.1, 3.4.11.2, 3.4.11.23 | - | -
Cysteine Desulfhydrase | cys-L + H2O => Pyruvate + Hydrogen sulfide + Ammonium | cytosol | 4.4.1.1, 4.4.1.28, 4.4.1.8 | - | -
Cysteine synthase | O-Acetyl-L-serine + Hydrogen sulfide => Acetate + H+ + cys-L | cytosol | 2.5.1.47, 2.5.1.65 | - | -
D-cysteine desulfhydrase | cys-D + H2O => Pyruvate + Hydrogen sulfide + Ammonium | cytosol | 4.4.1.15 | - | -
L-cysteine sulfinic acid desulfurase | 3-Sulfino-L-alanine + 2 H+ => ala-L + Sulfur dioxide | cytosol | 4.1.1.12, 4.4.1.1 | - | -
3-mercaptopyruvate sulfurtransferase | Hydrogen cyanide + Mercaptopyruvate => Pyruvate + Thiocyanate + H+ | cytosol | 2.8.1.2 | - | -
Sulfate adenyltransferase | ATP C10H12N5O13P3 + GTP C10H12N5O14P3 + H2O + Sulfate => Diphosphate + Phosphate + GDP C10H12N5O11P2 + Adenosine 5'-phosphosulfate | cytosol | 2.7.7.4 | - | -
Adenylyl-sulfate kinase | Adenosine 5'-phosphosulfate + ATP C10H12N5O13P3 => ADP C10H12N5O10P2 + H+ + 3'-Phosphoadenylyl sulfate | cytosol | 2.7.1.25 | - | -
Phosphoadenylyl-sulfate reductase (thioredoxin) | 3'-Phosphoadenylyl sulfate + Reduced thioredoxin => Sulfite + 2 H+ + Oxidized thioredoxin + Adenosine 3',5'-bisphosphate | cytosol | 1.8.4.8 | - | -
3',5'-bisphosphate nucleotidase | H2O + Adenosine 3',5'-bisphosphate => Phosphate + AMP C10H12N5O7P | cytosol | 3.1.3.7, 3.1.3.97 | - | -
Phosphoadenylyl-sulfate reductase (glutaredoxin) | Glutaredoxin (reduced) + 3'-Phosphoadenylyl sulfate => Sulfite + 2 H+ + Adenosine 3',5'-bisphosphate + Glutaredoxin (oxidized) | cytosol | 1.8.4.8 | - | -
Serine O-acetyltransferase | Acetyl-CoA + ser-L <=> O-Acetyl-L-serine + Coenzyme A | cytosol | 2.3.1.30 | - | -